bsubtilis (hollowjellyfish0405/GEM-Analysis-gapseq-AlphaGEM-Zebrafish): D-sorbitol biosynthesis I
Organism: an organism or community that the file does not name
4 reactions and 1 gene.

1. D-glucose-6-phosphate aldose-ketose-isomerase, EC 5.3.1.9
   D-glucose-6-phosphate <=> D-fructose-6-phosphate  (cytosol)
   Genes: sp_P80860_P80860

2. beta-D-Glucose 6-phosphate ketol-isomerase, EC 5.3.1.9
   beta-D-Glucose 6-phosphate <=> D-fructose-6-phosphate  (cytosol)
   Genes: sp_P80860_P80860

3. alpha-D-Glucose 6-phosphate ketol-isomerase, EC 5.3.1.9
   D-glucose-6-phosphate <=> beta-D-Glucose 6-phosphate  (cytosol)
   Genes: sp_P80860_P80860

4. alpha-D-Glucose 6-phosphate ketol-isomerase, EC 5.3.1.9
   6-O-phosphonato-alpha-D-glucopyranose <=> 6-O-phosphonato-beta-D-fructofuranose  (cytosol)
   Genes: sp_P80860_P80860